AGORA 1.03 Gemella morbillorum M424: Pentose phosphate pathway
Organism: Gemella morbillorum M424
18 reactions and 15 genes.

1. 2-Deoxy-D-ribose-5-phosphate acetaldehyde-lyase (DRPAr)
   2-deoxy-D-ribose 5-phosphate(2-) <=> acetaldehyde + Glyceraldehyde 3-phosphate  (cytosol)
   Genes: g.2334.peg.39

2. Transaldolase (TALA), EC 2.2.1.2
   Glyceraldehyde 3-phosphate + Sedoheptulose 7-phosphate <=> D-Erythrose 4-phosphate + D-Fructose 6-phosphate  (cytosol)
   Genes: 562982.3.peg.1080 or 562982.3.peg.744

3. Sedoheptulose 1,7-bisphosphate D-glyceraldehyde-3-phosphate-lyase (FBA3), EC 4.1.2, 4.1.2.13
   Sedoheptulose 1,7-bisphosphate <=> Dihydroxyacetone phosphate + D-Erythrose 4-phosphate  (cytosol)
   Genes: g.2334.peg.307

4. Transketolase (TKT2), EC 2.2.1.1
   D-Erythrose 4-phosphate + D-xylulose 5-phosphate(2-) <=> D-Fructose 6-phosphate + Glyceraldehyde 3-phosphate  (cytosol)
   Genes: 562982.3.peg.167

5. Transketolase (TKT1), EC 2.2.1.1
   alpha-D-Ribose 5-phosphate + D-xylulose 5-phosphate(2-) <=> Glyceraldehyde 3-phosphate + Sedoheptulose 7-phosphate  (cytosol)
   Genes: 562982.3.peg.167

6. ATPSedoheptulose 7-phosphate 1-phosphotransferase (PFK_3), EC 2.7.1, 2.7.1.11
   ATP + Sedoheptulose 7-phosphate => ADP + proton + Sedoheptulose 1,7-bisphosphate  (cytosol)
   Genes: g.2334.peg.203

7. beta-D-Glucose-6-phosphateNADP+ 1-oxoreductase (G6PBDH), EC 1.1.1.363, 1.1.1.49
   beta-D-glucose 6-phosphate + Nicotinamide adenine dinucleotide phosphate <=> 6-phospho-D-glucono-1,5-lactone + proton + Nicotinamide adenine dinucleotide phosphate - reduced  (cytosol)
   Genes: 562982.3.peg.1050

8. Glucose 6-Phosphate Dehydrogenase (G6PDH2r), EC 1.1.1.363, 1.1.1.49
   D-Glucose 6-phosphate + Nicotinamide adenine dinucleotide phosphate <=> 6-phospho-D-glucono-1,5-lactone + proton + Nicotinamide adenine dinucleotide phosphate - reduced  (cytosol)
   Genes: 562982.3.peg.1050

9. 6-Phosphogluconolactonase (PGL), EC 3.1.1.31
   6-phospho-D-glucono-1,5-lactone + Water => 6-Phospho-D-gluconate + proton  (cytosol)
   Genes: 562982.3.peg.1445

10. Phosphogluconate Dehydrogenase (GND), EC 1.1.1.351, 1.1.1.44
   6-Phospho-D-gluconate + Nicotinamide adenine dinucleotide phosphate => carbon dioxide + Nicotinamide adenine dinucleotide phosphate - reduced + D-ribulose 5-phosphate(2-)  (cytosol)
   Genes: 562982.3.peg.1051

11. Ribulose 5-Phosphate 3-Epimerase (RPE), EC 5.1.3.1
   D-ribulose 5-phosphate(2-) <=> D-xylulose 5-phosphate(2-)  (cytosol)
   Genes: g.2334.peg.1633

12. Ribose-5-Phosphate Isomerase (RPI), EC 5.3.1.6
   alpha-D-Ribose 5-phosphate <=> D-ribulose 5-phosphate(2-)  (cytosol)
   Genes: 562982.3.peg.1002

13. phosphogluconate dehydrogenase, NAD-dependent (GND2)
   6-Phospho-D-gluconate + Nicotinamide adenine dinucleotide => carbon dioxide + Nicotinamide adenine dinucleotide - reduced + D-ribulose 5-phosphate(2-)  (cytosol)
   Genes: g.2334.peg.33

14. Ribokinase (RBK), EC 2.7.1.15
   ATP + D-ribose => ADP + proton + alpha-D-Ribose 5-phosphate  (cytosol)

15. Phosphoribosylpyrophosphate Synthetase (PRPPS), EC 2.7.6.1
   ATP + alpha-D-Ribose 5-phosphate <=> AMP + proton + 5-Phospho-alpha-D-ribose 1-diphosphate  (cytosol)
   Genes: g.2334.peg.292

16. D-Ribulokinase (RBK_D)
   ATP + D-ribulose => ADP + proton + D-ribulose 5-phosphate(2-)  (cytosol)
   Genes: g.2334.peg.1222

17. L-ribulokinase (L-ribulose) (RBK_L1), EC 2.7.1.16
   ATP + L-Ribulose => ADP + proton + L-Ribulose 5-phosphate  (cytosol)

18. Xylitol Dehydrogenase (D-Xyulose-Forming) (XYLTD_Dr)
   Nicotinamide adenine dinucleotide + xylitol <=> proton + Nicotinamide adenine dinucleotide - reduced + D-xylulose  (cytosol)
   Genes: g.2334.peg.64